# Cardiolipin Biosynthesis CL(15:0/19:0/24:0/25:0) (SMP0662592)

Organism: Rattus norvegicus
Category: Metabolite Pathway / Metabolic
Propagated by homology from SMP0222076

## Description
Cardiolipin (CL) is an important component of the inner mitochondrial membrane where it constitutes about 20% of the total lipid composition. It is essential for the optimal function of numerous enzymes that are involved in mitochondrial energy metabolism (Wikipedia). Cardiolipin biosynthesis occurs mainly in the mitochondria, but there also exists an alternative synthesis route for CDP-diacylglycerol that takes place in the endoplasmic reticulum. This second route may supplement this pathway. All membrane-localized enzymes are coloured dark green in the image. First, dihydroxyacetone phosphate (or glycerone phosphate) from glycolysis is used by the cytosolic enzyme glycerol-3-phosphate dehydrogenase [NAD(+)] to synthesize sn-glycerol 3-phosphate. Second, the mitochondrial outer membrane enzyme glycerol-3-phosphate acyltransferase esterifies an acyl-group to the sn-1 position of sn-glycerol 3-phosphate to form 1-acyl-sn-glycerol 3-phosphate (lysophosphatidic acid or LPA). Third, the enzyme 1-acyl-sn-glycerol-3-phosphate acyltransferase converts LPA into phosphatidic acid (PA or 1,2-diacyl-sn-glycerol 3-phosphate) by esterifying an acyl-group to the sn-2 position of the glycerol backbone. PA is then transferred to the inner mitochondrial membrane to continue cardiolipin synthesis. Fourth, magnesium-dependent phosphatidate cytidylyltransferase catalyzes the conversion of PA into CDP-diacylglycerol. Fifth, CDP-diacylglycerol--glycerol-3-phosphate 3-phosphatidyltransferase synthesizes phosphatidylglycerophosphate (PGP). Sixth, phosphatidylglycerophosphatase and protein-tyrosine phosphatase dephosphorylates PGP to form phosphatidylglycerol (PG). Last, cardiolipin synthase catalyzes the synthesis of cardiolipin by transferring a phosphatidyl group from a second CDP-diacylglycerol to PG. It requires a divalent metal cation cofactor.

## References
PMID 15057822, PMID 22673903, PMID 15489334, PMID 15632090